Exchange and demand reactions in an organism or community that the file does not name
Subsystem of Prevotella_12 (cgj-tang/MAMBO_MCMC_run), a genome-scale metabolic model of an organism or community that the file does not name. It holds 69 reactions.

Boundary reactions, extracellular_0, both ways: H+; L-Rhamnose; Vitamin B12; Inosine; L-Lysine; Dulcose; Guanosine; K+; XAN; Deoxyinosine; Deoxyadenosine; chromate; Xylose; Na+; Phosphate; HYXN; Fe2+; Cytidine; Deoxyguanosine; Cl-; Glucuronate; Zn2+; Uridine; Thymidine; Cd2+; Hg2+; Sulfate; D-Galacturonate; L-Lactate; Deoxyuridine; Cbl; Uracil; Cu2+; Pb; Adenosine; Urea; Vitamin B12r; Deoxycytidine; Mg; fe3; H2O; CO2; O2; Menaquinone 7; Myristic acid; ocdca; Putrescine; Triphosphate; Thiamine phosphate; Cobinamide; Heme; Oxidized glutathione; Folate; Co2+; Mn2+; Spermidine; Ca2+; CoA; L-Arginine; Cys-Gly; met-L-ala-L; NADP; Dephospho-CoA; Riboflavin; TTP; ala-L-Thr-L.

Boundary reactions, cytosol_0, both ways: 4-5-dihydroxy-2-3-pentanedione; glycogen(n-1); Biomass.